A KEGG organism pathway
Organism: Mycoplasmopsis arginini (Prokaryotes > Bacteria > Mycoplasmatota > Mycoplasmopsis)
Projected from a reference pathway through KEGG orthologs, so not all of it need apply to this organism.

[Reaction sequence 1]
1. Glycerone phosphate <=> D-Glyceraldehyde 3-phosphate. D-Glyceraldehyde 3-phosphate <=> Glycerone phosphate (R01015, EC 5.3.1.1). Catalysed by triosephosphate isomerase (TIM): tpiA (MARG145_0146).
2. D-Glyceraldehyde 3-phosphate <=> 3-Phospho-D-glyceroyl phosphate. D-Glyceraldehyde 3-phosphate + Orthophosphate + NAD+ <=> 3-Phospho-D-glyceroyl phosphate + NADH + H+ (R01061, EC 1.2.1.12). Catalysed by glyceraldehyde 3-phosphate dehydrogenase (phosphorylating): gapA (MARG145_0521).
3. 3-Phospho-D-glyceroyl phosphate <=> 3-Phospho-D-glycerate. ATP + 3-Phospho-D-glycerate <=> ADP + 3-Phospho-D-glyceroyl phosphate (R01512, EC 2.7.2.3). Catalysed by phosphoglycerate kinase: pgk (MARG145_0749).
4. 3-Phospho-D-glycerate <=> 2-Phospho-D-glycerate. 2-Phospho-D-glycerate <=> 3-Phospho-D-glycerate (R01518, EC 5.4.2.12). Catalysed by 2,3-bisphosphoglycerate-independent phosphoglycerate mutase: gpmI (MARG145_0602).
5. 2-Phospho-D-glycerate <=> Phosphoenolpyruvate. 2-Phospho-D-glycerate <=> Phosphoenolpyruvate + H2O (R00658, EC 4.2.1.11). Catalysed by enolase 1/2/3: eno (MARG145_0781).
6. Phosphoenolpyruvate => Pyruvate. ATP + Pyruvate <=> ADP + Phosphoenolpyruvate (R00200, EC 2.7.1.40). Catalysed by pyruvate kinase: pykF (MARG145_0532).

[Reaction sequence 2 (genes listed for only part of it)]
1. D-Fructose 6-phosphate + D-Glyceraldehyde 3-phosphate <=> D-Erythrose 4-phosphate + D-Xylulose 5-phosphate (R01067, EC 2.2.1.1). Catalysed by transketolase: tktA (MARG145_0043).
2. D-Erythrose 4-phosphate + D-Fructose 6-phosphate <=> Sedoheptulose 7-phosphate + D-Glyceraldehyde 3-phosphate. Reaction R08575. No gene is listed for this step.
3. Sedoheptulose 7-phosphate + D-Glyceraldehyde 3-phosphate <=> D-Ribose 5-phosphate + D-Xylulose 5-phosphate (R01641, EC 2.2.1.1). Catalysed by transketolase: tktA.
4. D-Xylulose 5-phosphate <=> D-Ribulose 5-phosphate. D-Ribulose 5-phosphate <=> D-Xylulose 5-phosphate (R01529, EC 5.1.3.1). Catalysed by ribulose-phosphate 3-epimerase: rpe (MARG145_0571).
5. D-Ribulose 5-phosphate <=> D-Ribose 5-phosphate. D-Ribose 5-phosphate <=> D-Ribulose 5-phosphate (R01056, EC 5.3.1.6). Catalysed by ribose 5-phosphate isomerase B: rpiB (MARG145_0580).

[Further reactions]
* N-Succinyl-LL-2,6-diaminoheptanedioate => LL-2,6-Diaminoheptanedioate. N-Succinyl-LL-2,6-diaminoheptanedioate + H2O <=> Succinate + LL-2,6-Diaminoheptanedioate (R02734, EC 3.5.1.18). Catalysed by succinyl-diaminopimelate desuccinylase: argE (MARG145_0300).
* L-Methionine => S-Adenosyl-L-methionine. Orthophosphate + Diphosphate + S-Adenosyl-L-methionine <=> ATP + L-Methionine + H2O (R00177, EC 2.5.1.6). Catalysed by S-adenosylmethionine synthetase: metK (MARG145_0745).
* S-Adenosyl-L-homocysteine => S-Ribosyl-L-homocysteine. S-Adenosyl-L-homocysteine + H2O <=> S-Ribosyl-L-homocysteine + Adenine (R00194, EC 3.2.2.9). Catalysed by adenosylhomocysteine nucleosidase: pfs (MARG145_0598).
* Carbamoyl phosphate + L-Ornithine => L-Citrulline. Carbamoyl phosphate + L-Ornithine <=> Orthophosphate + L-Citrulline (R01398, EC 2.1.3.3). Catalysed by ornithine carbamoyltransferase: argF (MARG145_0639).
* D-Fructose 1,6-bisphosphate <=> D-Glyceraldehyde 3-phosphate. D-Fructose 1,6-bisphosphate <=> Glycerone phosphate + D-Glyceraldehyde 3-phosphate (R01068, EC 4.1.2.13). Catalysed by fructose-bisphosphate aldolase, class II: fba (MARG145_0667).
* D-Ribose 5-phosphate => 5-Phospho-alpha-D-ribose 1-diphosphate. ATP + D-Ribose 5-phosphate <=> AMP + 5-Phospho-alpha-D-ribose 1-diphosphate (R01049, EC 2.7.6.1). Catalysed by ribose-phosphate pyrophosphokinase: prsA (MARG145_0615).
* L-Aspartate => L-Asparagine. ATP + L-Aspartate + Ammonia <=> AMP + Diphosphate + L-Asparagine (R00483, EC 6.3.1.1). Catalysed by aspartate--ammonia ligase: asnA (MARG145_0747).
* Glycine <=> L-Serine. 5,10-Methylenetetrahydrofolate + Glycine + H2O <=> Tetrahydrofolate + L-Serine (R00945, EC 2.1.2.1). Catalysed by glycine hydroxymethyltransferase: glyA (MARG145_0450).

The pathway described above: Biosynthesis of amino acids - Mycoplasmopsis arginini
KEGG pathway marg01230
Class: Pathway map

[Modules complete in this genome]
* Glycolysis, core module involving three-carbon compounds (M00002)
* PRPP biosynthesis, ribose-5P => PRPP (M00005)
